Biosynthesis of secondary metabolites - Parachlamydia acanthamoebae (part 2 of 2)
KEGG pathway puv01110
Organism: Parachlamydia acanthamoebae (Prokaryotes > Bacteria > Chlamydiota > Parachlamydia)
Projected from a reference pathway through KEGG orthologs, so not all of it need apply to this organism.

## Further reactions
  Acetyl-CoA <=> Malonyl-CoA. ATP + Acetyl-CoA + HCO3- <=> ADP + Orthophosphate + Malonyl-CoA (R00742, EC 6.4.1.2). Catalysed by acetyl-CoA carboxylase, biotin carboxylase subunit: accC1 (PUV_19450); acetyl-CoA carboxylase carboxyl transferase subunit alpha: accA (PUV_13210); acetyl-CoA carboxylase carboxyl transferase subunit beta: accD (PUV_04790); acetyl-CoA carboxylase biotin carboxyl carrier protein: accB (PUV_19460).
  Acetate <=> Acetyl-CoA. ATP + Acetate + CoA <=> AMP + Diphosphate + Acetyl-CoA (R00235, EC 6.2.1.1). Catalysed by acetyl-CoA synthetase: acsA (PUV_14580).
  Propanoyl-CoA + Acetyl-CoA <=> 2-Methylacetoacetyl-CoA. Propanoyl-CoA + Acetyl-CoA <=> CoA + 2-Methylacetoacetyl-CoA (R00927, EC 2.3.1.16). Catalysed by acetyl-CoA acyltransferase: fadI.
  Malonyl-CoA <=> Dodecanoyl-[acyl-carrier protein]. Malonyl-CoA + Acetyl-CoA <=> Dodecanoyl-[acyl-carrier protein] (R11671). Catalysed by 3-oxoacyl-[acyl-carrier protein] reductase: PUV_07740, fabG (PUV_09870); enoyl-[acyl-carrier protein] reductase I: PUV_20570; [acyl-carrier-protein] S-malonyltransferase: fabD.
  L-Aspartate <=> Oxaloacetate. L-Aspartate + 2-Oxoglutarate <=> Oxaloacetate + L-Glutamate (R00355, EC 2.6.1.1). Catalysed by aspartate aminotransferase: aspC.
  Pyruvate <=> Phosphoenolpyruvate. ATP + Pyruvate + H2O <=> AMP + Phosphoenolpyruvate + Orthophosphate (R00199, EC 2.7.9.2). Catalysed by pyruvate, water dikinase: PUV_12190.
  Pyruvate <=> Phosphoenolpyruvate. ATP + Pyruvate <=> ADP + Phosphoenolpyruvate (R00200, EC 2.7.1.40). Catalysed by pyruvate kinase: pyk (PUV_10340).
  Pyruvate <=> Acetyl-CoA. Pyruvate + CoA + NAD+ <=> Acetyl-CoA + CO2 + NADH + H+ (R00209, EC 1.2.1.104). Catalysed by pyruvate dehydrogenase E1 component subunit alpha: bkdA (PUV_02590), pdhA (PUV_19970); pyruvate dehydrogenase E1 component subunit beta: bkdB-B (PUV_02580), pdhB (PUV_19960); dihydrolipoyl dehydrogenase: DLD, lpdA; pyruvate dehydrogenase E2 component (dihydrolipoyllysine-residue acetyltransferase): bkdB-A (PUV_02570), pdhC (PUV_19950).
  Oxaloacetate <=> Phosphoenolpyruvate. GTP + Oxaloacetate <=> GDP + Phosphoenolpyruvate + CO2 (R00431, EC 4.1.1.32). Catalysed by phosphoenolpyruvate carboxykinase (GTP): pckG (PUV_10590).
  Oxaloacetate <=> Phosphoenolpyruvate. ITP + Oxaloacetate <=> IDP + Phosphoenolpyruvate + CO2 (R00726, EC 4.1.1.32). Catalysed by phosphoenolpyruvate carboxykinase (GTP): pckG.
  Dopamine <=> 3,4-Dihydroxyphenylacetaldehyde. Dopamine + H2O + Oxygen <=> 3,4-Dihydroxyphenylacetaldehyde + Ammonia + Hydrogen peroxide (R04300, EC 1.4.3.4). Catalysed by monoamine oxidase: PUV_02260, PUV_17710, maoA (PUV_21080).
  L-Tyrosine <=> 3-(4-Hydroxyphenyl)pyruvate. L-Tyrosine + 2-Oxoglutarate <=> 3-(4-Hydroxyphenyl)pyruvate + L-Glutamate (R00734, EC 2.6.1.1). Catalysed by aspartate aminotransferase: aspC.
  Dimethylallyl diphosphate <=> tRNA containing 6-isopentenyladenosine. Dimethylallyl diphosphate + tRNA adenine <=> Diphosphate + tRNA containing 6-isopentenyladenosine (R01122, EC 2.5.1.75). Catalysed by tRNA dimethylallyltransferase: miaA (PUV_13420).
  Dimethylallyl diphosphate <=> 1-Hydroxy-2-methyl-2-butenyl 4-diphosphate. Dimethylallyl diphosphate + 2 Oxidized ferredoxin + H2O <=> 1-Hydroxy-2-methyl-2-butenyl 4-diphosphate + 2 Reduced ferredoxin + 2 H+ (R08210, EC 1.17.7.4). Catalysed by 4-hydroxy-3-methylbut-2-en-1-yl diphosphate reductase: ispH.
  Menaquinone <=> Menaquinol. Menaquinone + H+ + NADH <=> Menaquinol + NAD+ (R02964, EC 1.6.5.2). Catalysed by NAD(P)H dehydrogenase (quinone): PUV_17610.
  Phylloquinol <=> Phylloquinone. Phylloquinone + NADH + H+ <=> Phylloquinol + NAD+ (R03816, EC 1.6.5.2). Catalysed by NAD(P)H dehydrogenase (quinone): PUV_17610.
  L-Valine <=> 3-Methyl-2-oxobutanoic acid. L-Valine + H2O + NAD+ <=> 3-Methyl-2-oxobutanoic acid + Ammonia + NADH + H+ (R01434, EC 1.4.1.9). Catalysed by leucine dehydrogenase: ldh (PUV_27590).
  L-Isoleucine <=> (S)-3-Methyl-2-oxopentanoic acid. L-Isoleucine + NAD+ + H2O <=> (S)-3-Methyl-2-oxopentanoic acid + Ammonia + NADH + H+ (R02196, EC 1.4.1.9). Catalysed by leucine dehydrogenase: ldh.
  2-Oxoglutarate <=> Succinyl-CoA. 2-Oxoglutarate + CoA + NAD+ <=> Succinyl-CoA + CO2 + NADH + H+ (R08549, EC 1.2.1.105). Catalysed by 2-oxoglutarate dehydrogenase E1 component: sucA (PUV_12300); dihydrolipoyl dehydrogenase: DLD, lpdA; 2-oxoglutarate dehydrogenase E2 component (dihydrolipoamide succinyltransferase): sucB (PUV_12310).
  L-Glutamate <=> L-Glutamyl 5-phosphate. ATP + L-Glutamate <=> ADP + L-Glutamyl 5-phosphate (R00239, EC 2.7.2.11). Catalysed by glutamate 5-kinase: proB (PUV_05920).
  Uroporphyrinogen I <=> Coproporphyrinogen I. Uroporphyrinogen I <=> Coproporphyrinogen I + 4 CO2 (R04972, EC 4.1.1.37). Catalysed by uroporphyrinogen decarboxylase: hemE.
  Coproporphyrinogen III <=> Coproporphyrin III. Coproporphyrinogen III + 3 Oxygen <=> Coproporphyrin III + 3 Hydrogen peroxide (R04178, EC 1.3.3.15). Catalysed by protoporphyrinogen/coproporphyrinogen III oxidase: ppox.
  Heme <=> Heme O. Heme + H2O + trans,trans-Farnesyl diphosphate <=> Heme O + Diphosphate (R07411, EC 2.5.1.141). Catalysed by heme o synthase: ctaB (PUV_00570).
  3-Phospho-D-glycerate <=> 3-Phospho-D-glyceroyl phosphate. ATP + 3-Phospho-D-glycerate <=> ADP + 3-Phospho-D-glyceroyl phosphate (R01512, EC 2.7.2.3). Catalysed by phosphoglycerate kinase: pgk (PUV_24700).
  L-Serine <=> L-Cysteine. L-Serine + Hydrogen sulfide <=> L-Cysteine + H2O (R00891, EC 4.2.1.22). Catalysed by cystathionine beta-synthase: cbs (PUV_18680).
  L-Serine <=> L-Cystathionine. L-Serine + L-Homocysteine <=> L-Cystathionine + H2O (R01290, EC 4.2.1.22). Catalysed by cystathionine beta-synthase: cbs.
  L-Cystathionine <=> L-Homocysteine. L-Cystathionine + H2O <=> L-Homocysteine + Ammonia + Pyruvate (R01286, EC 4.4.1.13). Catalysed by cysteine-S-conjugate beta-lyase: metC (PUV_18690).
  D-Glycerate <=> 2-Phospho-D-glycerate. D-Glycerate + ATP <=> 2-Phospho-D-glycerate + ADP (R08572, EC 2.7.1.165). Catalysed by glycerate 2-kinase: glxK (PUV_11450).
  2-Phospho-D-glycerate <=> Phosphoenolpyruvate. 2-Phospho-D-glycerate <=> Phosphoenolpyruvate + H2O (R00658, EC 4.2.1.11). Catalysed by enolase 1/2/3: eno (PUV_24620).
  2-Phospho-D-glycerate <=> 3-Phospho-D-glycerate (R01518, EC 5.4.2.11). Catalysed by 2,3-bisphosphoglycerate-dependent phosphoglycerate mutase: gpmA (PUV_06950).
  L-Proline <=> (S)-1-Pyrroline-5-carboxylate. L-Proline + NAD+ <=> (S)-1-Pyrroline-5-carboxylate + NADH + H+ (R01248, EC 1.5.1.2). Catalysed by pyrroline-5-carboxylate reductase: proC (PUV_05900).
  L-Proline <=> (S)-1-Pyrroline-5-carboxylate. L-Proline + NADP+ <=> (S)-1-Pyrroline-5-carboxylate + NADPH + H+ (R01251, EC 1.5.1.2). Catalysed by pyrroline-5-carboxylate reductase: proC.
  L-Proline <=> (S)-1-Pyrroline-5-carboxylate. L-Proline + Quinone <=> (S)-1-Pyrroline-5-carboxylate + Hydroquinone (R01253, EC 1.5.5.2). Catalysed by RHH-type transcriptional regulator, proline utilization regulon repressor / proline dehydrogenase / delta 1-pyrroline-5-carboxylate dehydrogenase: PUV_26790.
  Links Triacylglycerol and 1,2-Diacyl-sn-glycerol. Triacylglycerol + H2O <=> 1,2-Diacyl-sn-glycerol + Fatty acid (R02250, EC 3.1.1.3). Catalysed by triacylglycerol lipase: PUV_02090.
  CDP-diacylglycerol <=> Phosphatidylserine. CDP-diacylglycerol + L-Serine <=> CMP + Phosphatidylserine (R01800, EC 2.7.8.8). Catalysed by CDP-diacylglycerol---serine O-phosphatidyltransferase: PUV_17140.
  Phosphatidylserine <=> Phosphatidylethanolamine. Phosphatidylserine <=> Phosphatidylethanolamine + CO2 (R02055, EC 4.1.1.65). Catalysed by phosphatidylserine decarboxylase: psd (PUV_04320).
  Phosphatidate <=> CDP-diacylglycerol. CTP + Phosphatidate <=> Diphosphate + CDP-diacylglycerol (R01799, EC 2.7.7.41). Catalysed by phosphatidate cytidylyltransferase: cdsA (PUV_22710).
  Phosphatidylethanolamine <=> Phosphatidyl-N-methylethanolamine. S-Adenosyl-L-methionine + Phosphatidylethanolamine <=> S-Adenosyl-L-homocysteine + Phosphatidyl-N-methylethanolamine (R02056, EC 2.1.1.17). Catalysed by phosphatidylethanolamine/phosphatidyl-N-methylethanolamine N-methyltransferase: PUV_16600.
  Phosphatidyl-N-methylethanolamine <=> Phosphatidyl-N-dimethylethanolamine. S-Adenosyl-L-methionine + Phosphatidyl-N-methylethanolamine <=> S-Adenosyl-L-homocysteine + Phosphatidyl-N-dimethylethanolamine (R03424, EC 2.1.1.71). Catalysed by phosphatidylethanolamine/phosphatidyl-N-methylethanolamine N-methyltransferase: PUV_16600.
  Phosphatidyl-N-dimethylethanolamine <=> Phosphatidylcholine. S-Adenosyl-L-methionine + Phosphatidyl-N-dimethylethanolamine <=> S-Adenosyl-L-homocysteine + Phosphatidylcholine (R01320, EC 2.1.1.71). Catalysed by phosphatidylethanolamine/phosphatidyl-N-methylethanolamine N-methyltransferase: PUV_16600.
  ADP <=> ATP. ATP + NDP <=> ADP + Nucleoside triphosphate (R00331, EC 2.7.4.6). Catalysed by nucleoside-diphosphate kinase: ndk1 (PUV_11620), ndk2 (PUV_11640).
  L-Glutamate 5-semialdehyde <=> L-Glutamyl 5-phosphate. L-Glutamate 5-semialdehyde + Orthophosphate + NADP+ <=> L-Glutamyl 5-phosphate + NADPH + H+ (R03313, EC 1.2.1.41). Catalysed by glutamate-5-semialdehyde dehydrogenase: proA (PUV_05910).
  sn-Glycerol 3-phosphate <=> Glycerone phosphate. sn-Glycerol 3-phosphate + NAD+ <=> Glycerone phosphate + NADH + H+ (R00842, EC 1.1.1.94). Catalysed by glycerol-3-phosphate dehydrogenase (NAD(P)+): gpsA (PUV_05820).
  sn-Glycerol 3-phosphate <=> Glycerone phosphate. sn-Glycerol 3-phosphate + NADP+ <=> Glycerone phosphate + NADPH + H+ (R00844, EC 1.1.1.94). Catalysed by glycerol-3-phosphate dehydrogenase (NAD(P)+): gpsA.
  D-Ribulose 5-phosphate <=> D-Xylulose 5-phosphate (R01529, EC 5.1.3.1). Catalysed by ribulose-phosphate 3-epimerase: rpe (PUV_19480).
  2-Polyprenyl-6-methoxy-1,4-benzoquinone <=> 2-Polyprenyl-3-methyl-6-methoxy-1,4-benzoquinone. 2-Polyprenyl-6-methoxy-1,4-benzoquinone + S-Adenosyl-L-methionine <=> 2-Polyprenyl-3-methyl-6-methoxy-1,4-benzoquinone + S-Adenosyl-L-homocysteine (R08774). Catalysed by demethylmenaquinone methyltransferase / 2-methoxy-6-polyprenyl-1,4-benzoquinol methylase: ubiE.
  D-Fructose 1,6-bisphosphate <=> Glycerone phosphate + D-Glyceraldehyde 3-phosphate (R01068, EC 4.1.2.13). Catalysed by fructose-bisphosphate aldolase, class I: fbaB (PUV_25940).
  D-Glyceraldehyde 3-phosphate <=> Glycerone phosphate (R01015, EC 5.3.1.1). Catalysed by triosephosphate isomerase (TIM): tpiA (PUV_09290).
  D-Glyceraldehyde 3-phosphate <=> 3-Phospho-D-glyceroyl phosphate. D-Glyceraldehyde 3-phosphate + Orthophosphate + NAD+ <=> 3-Phospho-D-glyceroyl phosphate + NADH + H+ (R01061, EC 1.2.1.12). Catalysed by glyceraldehyde 3-phosphate dehydrogenase (phosphorylating): gap (PUV_06120).
  D-Glyceraldehyde 3-phosphate + D-Fructose 6-phosphate <=> D-Erythrose 4-phosphate + D-Xylulose 5-phosphate. D-Fructose 6-phosphate + D-Glyceraldehyde 3-phosphate <=> D-Erythrose 4-phosphate + D-Xylulose 5-phosphate (R01067, EC 2.2.1.1). Catalysed by transketolase: tkt (PUV_05960).
  D-Glyceraldehyde 3-phosphate + Sedoheptulose 7-phosphate <=> D-Xylulose 5-phosphate + D-Ribose 5-phosphate. Sedoheptulose 7-phosphate + D-Glyceraldehyde 3-phosphate <=> D-Ribose 5-phosphate + D-Xylulose 5-phosphate (R01641, EC 2.2.1.1). Catalysed by transketolase: tkt.
  D-Ribose 5-phosphate <=> 5-Phospho-alpha-D-ribose 1-diphosphate. ATP + D-Ribose 5-phosphate <=> AMP + 5-Phospho-alpha-D-ribose 1-diphosphate (R01049, EC 2.7.6.1). Catalysed by ribose-phosphate pyrophosphokinase: prs (PUV_15920).
  D-Ribose 5-phosphate <=> D-Ribulose 5-phosphate (R01056, EC 5.3.1.6). Catalysed by ribose 5-phosphate isomerase A: rpiA (PUV_13140).
  D-Glyceraldehyde 3-phosphate + Sedoheptulose 7-phosphate <=> D-Erythrose 4-phosphate + D-Fructose 6-phosphate. Sedoheptulose 7-phosphate + D-Glyceraldehyde 3-phosphate <=> D-Erythrose 4-phosphate + D-Fructose 6-phosphate (R08575, EC 2.2.1.2). Catalysed by transaldolase: tal (PUV_23690).
  D-Fructose 6-phosphate <=> D-Fructose 1,6-bisphosphate. Diphosphate + D-Fructose 6-phosphate <=> Orthophosphate + D-Fructose 1,6-bisphosphate (R00764, EC 2.7.1.90). Catalysed by diphosphate-dependent phosphofructokinase: pFP-BETA (PUV_13700).
  2-Oxoadipate <=> Glutaryl-CoA. 2-Oxoadipate + CoA + NAD+ <=> Glutaryl-CoA + CO2 + NADH + H+ (R01933, EC 1.2.1.-). Catalysed by dihydrolipoyl dehydrogenase: DLD, lpdA; 2-oxoglutarate dehydrogenase E2 component (dihydrolipoamide succinyltransferase): sucB.
  L-Arginine <=> Agmatine. L-Arginine <=> Agmatine + CO2 (R00566, EC 4.1.1.19). Catalysed by arginine decarboxylase: speA (PUV_04460).
  N1-(3-Aminopropyl)agmatine <=> Spermidine. N1-(3-Aminopropyl)agmatine + H2O <=> Spermidine + Urea (R10347, EC 3.5.3.24). Catalysed by N1-aminopropylagmatine ureohydrolase: speB1 (PUV_04450).
  Isocitrate <=> Oxalosuccinate. Isocitrate + NADP+ <=> Oxalosuccinate + NADPH + H+ (R01899, EC 1.1.1.42). Catalysed by isocitrate dehydrogenase: icd (PUV_01140).
  Oxalosuccinate <=> 2-Oxoglutarate. Oxalosuccinate <=> 2-Oxoglutarate + CO2 (R00268, EC 1.1.1.42). Catalysed by isocitrate dehydrogenase: icd.
  (S)-Malate <=> Fumarate. (S)-Malate <=> Fumarate + H2O (R01082, EC 4.2.1.2). Catalysed by fumarate hydratase, class II: fumC (PUV_11260).
  alpha-D-Glucose 6-phosphate <=> beta-D-Glucose 6-phosphate (R02739, EC 5.3.1.9). Catalysed by glucose-6-phosphate isomerase: pgi (PUV_08980).
  beta-D-Glucose 6-phosphate <=> D-Glucono-1,5-lactone 6-phosphate. beta-D-Glucose 6-phosphate + NADP+ <=> D-Glucono-1,5-lactone 6-phosphate + NADPH + H+ (R02736, EC 1.1.1.363, 1.1.1.49). Catalysed by glucose-6-phosphate 1-dehydrogenase: zwf (PUV_16310).
  D-Glucono-1,5-lactone 6-phosphate <=> 6-Phospho-D-gluconate. D-Glucono-1,5-lactone 6-phosphate + H2O <=> 6-Phospho-D-gluconate (R02035, EC 3.1.1.31). Catalysed by 6-phosphogluconolactonase: pgl (PUV_16330).
  6-Phospho-D-gluconate <=> D-Ribulose 5-phosphate. 6-Phospho-D-gluconate + NADP+ <=> D-Ribulose 5-phosphate + CO2 + NADPH + H+ (R01528, EC 1.1.1.44). Catalysed by 6-phosphogluconate dehydrogenase: pGD (PUV_19740).
  6-Phospho-D-gluconate <=> D-Ribulose 5-phosphate. 6-Phospho-D-gluconate + NAD+ <=> D-Ribulose 5-phosphate + CO2 + NADH + H+ (R10221, EC 1.1.1.343). Catalysed by 6-phosphogluconate dehydrogenase: pGD.
  beta-D-Glucose 6-phosphate <=> D-Glucono-1,5-lactone 6-phosphate. beta-D-Glucose 6-phosphate + NAD+ <=> D-Glucono-1,5-lactone 6-phosphate + NADH + H+ (R10907, EC 1.1.1.363). Catalysed by glucose-6-phosphate 1-dehydrogenase: zwf.
  alpha-D-Glucose 6-phosphate <=> beta-D-Fructose 6-phosphate (R02740, EC 5.3.1.9). Catalysed by glucose-6-phosphate isomerase: pgi.
  alpha-D-Glucose 6-phosphate <=> D-Fructose 6-phosphate (R13199, EC 5.3.1.9). Catalysed by glucose-6-phosphate isomerase: pgi.
  D-Glucose 6-phosphate <=> D-Glucose. ATP + D-Glucose <=> ADP + D-Glucose 6-phosphate (R00299, EC 2.7.1.2). Catalysed by glucokinase: PUV_14730.
  D-Glucono-1,5-lactone <=> D-Gluconic acid. D-Glucono-1,5-lactone + H2O <=> D-Gluconic acid (R01519, EC 3.1.1.17). Catalysed by gluconolactonase: PUV_21480.
  D-Glucose 6-phosphate <=> D-Fructose 6-phosphate (R00771, EC 5.3.1.9). Catalysed by glucose-6-phosphate isomerase: pgi.
  1D-myo-Inositol 3-phosphate <=> myo-Inositol. 1D-myo-Inositol 3-phosphate + H2O <=> myo-Inositol + Orthophosphate (R01187, EC 3.1.3.25). Catalysed by myo-inositol-1(or 4)-monophosphatase: suhB-A (PUV_00090), suhB-B (PUV_06380).
  Starch <=> D-Glucose 1-phosphate. Starch + Orthophosphate <=> Amylose + D-Glucose 1-phosphate (R02111, EC 2.4.1.1). Catalysed by glycogen phosphorylase: glgP-A (PUV_11130), glgP-B (PUV_22600); 4-alpha-glucanotransferase: malQ (PUV_07340).
  Succinate <=> Succinyl-CoA. ATP + Succinate + CoA <=> ADP + Orthophosphate + Succinyl-CoA (R00405, EC 6.2.1.5). Catalysed by succinyl-CoA synthetase alpha subunit: sucD (PUV_24830); succinyl-CoA synthetase beta subunit: sucC (PUV_24840).
  Succinate <=> Fumarate. Quinone + Succinate <=> Hydroquinone + Fumarate (R02164, EC 1.3.5.1). Catalysed by succinate dehydrogenase flavoprotein subunit: sdhA (PUV_00540); succinate dehydrogenase iron-sulfur subunit: sdhB (PUV_00550); succinate dehydrogenase cytochrome b subunit: PUV_00530.
  beta-Citronellol <=> (R)-(+)-Citronellal. beta-Citronellol + NAD+ <=> (R)-(+)-Citronellal + NADH + H+ (R10125, EC 1.1.1.-). Catalysed by citronellol/citronellal dehydrogenase: hsdl2 (PUV_24990).
  Fe-coproporphyrin III <=> Coproporphyrin III. Fe-coproporphyrin III + 2 H+ <=> Coproporphyrin III + Fe2+ (R11329, EC 4.99.1.9). Catalysed by protoporphyrin/coproporphyrin ferrochelatase: hemH.
  Aminofructose 6-phosphate <=> Iminoerythrose 4-phosphate. Aminofructose 6-phosphate + D-Ribose 5-phosphate <=> Iminoerythrose 4-phosphate + Sedoheptulose 7-phosphate (R06590, EC 2.2.1.1). Catalysed by transketolase: tkt.
  AMP <=> ADP. ATP + AMP <=> 2 ADP (R00127, EC 2.7.4.3). Catalysed by adenylate kinase: adk (PUV_10520).
  Xanthosine 5'-phosphate <=> Xanthosine. Xanthosine 5'-phosphate + H2O <=> Xanthosine + Orthophosphate (R02719, EC 3.1.3.5). Catalysed by 5'/3'-nucleotidase: surE (PUV_19370).
  L-Asparagine <=> L-Aspartate. ATP + L-Aspartate + L-Glutamine + H2O <=> AMP + Diphosphate + L-Asparagine + L-Glutamate (R00578, EC 6.3.5.4). Catalysed by asparagine synthase (glutamine-hydrolysing): PUV_12710, asnB (PUV_27270).
  Ethanol <=> Acetaldehyde. Ethanol + NADP+ <=> Acetaldehyde + NADPH + H+ (R00746, EC 1.1.1.2). Catalysed by alcohol dehydrogenase (NADP+): yahK-A (PUV_17810), yahK-B (PUV_20980).
  Ethanol <=> Acetaldehyde. Ethanol + NAD+ <=> Acetaldehyde + NADH + H+ (R00754, EC 1.1.1.1). Catalysed by alcohol dehydrogenase, propanol-preferring: adhA (PUV_02790).
  L-Leucine <=> 4-Methyl-2-oxopentanoate. L-Leucine + H2O + NAD+ <=> 4-Methyl-2-oxopentanoate + Ammonia + NADH + H+ (R01088, EC 1.4.1.9). Catalysed by leucine dehydrogenase: ldh.
  beta-D-Glucose <=> beta-D-Glucose 6-phosphate. ATP + beta-D-Glucose <=> ADP + beta-D-Glucose 6-phosphate (R01600, EC 2.7.1.2). Catalysed by glucokinase: PUV_14730.
  Apo-[acyl-carrier protein] <=> Acyl-carrier protein. CoA + Apo-[acyl-carrier protein] <=> Adenosine 3',5'-bisphosphate + Acyl-carrier protein (R01625, EC 2.7.8.7). Catalysed by holo-[acyl-carrier protein] synthase: acpS (PUV_20210).
  alpha-D-Glucose <=> alpha-D-Glucose 6-phosphate. ATP + alpha-D-Glucose <=> ADP + alpha-D-Glucose 6-phosphate (R01786, EC 2.7.1.2). Catalysed by glucokinase: PUV_14730.
  (S)-3-Hydroxybutanoyl-CoA <=> Acetoacetyl-CoA. (S)-3-Hydroxybutanoyl-CoA + NAD+ <=> Acetoacetyl-CoA + NADH + H+ (R01975, EC 1.1.1.35). Catalysed by 3-hydroxyacyl-CoA dehydrogenase / enoyl-CoA hydratase / 3-hydroxybutyryl-CoA epimerase: fadJ (PUV_07640).
  (S)-3-Hydroxybutanoyl-CoA <=> Crotonoyl-CoA. (S)-3-Hydroxybutanoyl-CoA <=> Crotonoyl-CoA + H2O (R03026, EC 4.2.1.150, 4.2.1.17). Catalysed by short-chain-enoyl-CoA hydratase: crt (PUV_22460); 3-hydroxyacyl-CoA dehydrogenase / enoyl-CoA hydratase / 3-hydroxybutyryl-CoA epimerase: fadJ.
  (2S,3S)-3-Hydroxy-2-methylbutanoyl-CoA <=> 2-Methylacetoacetyl-CoA. (2S,3S)-3-Hydroxy-2-methylbutanoyl-CoA + NAD+ <=> 2-Methylacetoacetyl-CoA + NADH + H+ (R04203, EC 1.1.1.35). Catalysed by 3-hydroxyacyl-CoA dehydrogenase / enoyl-CoA hydratase / 3-hydroxybutyryl-CoA epimerase: fadJ.
  (2S,3S)-3-Hydroxy-2-methylbutanoyl-CoA <=> 2-Methylbut-2-enoyl-CoA. (2S,3S)-3-Hydroxy-2-methylbutanoyl-CoA <=> 2-Methylbut-2-enoyl-CoA + H2O (R04204, EC 4.2.1.17). Catalysed by 3-hydroxyacyl-CoA dehydrogenase / enoyl-CoA hydratase / 3-hydroxybutyryl-CoA epimerase: fadJ.
  2-Octaprenyl-6-methoxy-1,4-benzoquinone <=> 2-Octaprenyl-3-methyl-6-methoxy-1,4-benzoquinone. 2-Octaprenyl-6-methoxy-1,4-benzoquinone + S-Adenosyl-L-methionine <=> 2-Octaprenyl-3-methyl-6-methoxy-1,4-benzoquinone + S-Adenosyl-L-homocysteine (R04990). Catalysed by demethylmenaquinone methyltransferase / 2-methoxy-6-polyprenyl-1,4-benzoquinol methylase: ubiE.
  UDP-glucose <=> alpha,alpha'-Trehalose 6-phosphate. UDP-glucose + alpha-D-Glucose 6-phosphate <=> UDP + alpha,alpha'-Trehalose 6-phosphate (R02737, EC 2.4.1.15). Catalysed by trehalose 6-phosphate synthase/phosphatase: tpsA (PUV_09940).
  alpha,alpha'-Trehalose 6-phosphate <=> alpha,alpha-Trehalose. alpha,alpha'-Trehalose 6-phosphate + H2O <=> alpha,alpha-Trehalose + Orthophosphate (R02778, EC 3.1.3.12). Catalysed by trehalose 6-phosphate phosphatase: PUV_09950; trehalose 6-phosphate synthase/phosphatase: tpsA.
  Enzyme N6-(dihydrolipoyl)lysine + NAD+ <=> Enzyme N6-(lipoyl)lysine + NADH + H+ (R07618, EC 1.8.1.4). Catalysed by dihydrolipoyl dehydrogenase: DLD, lpdA.

## Other genes on the map
  ppdK (PUV_06580): pyruvate, phosphate dikinase [K01006; EC 2.7.9.1]
  plsX (PUV_03910): phosphate acyltransferase [K03621; EC 2.3.1.274]

## Modules complete in this genome
  Shikimate pathway, phosphoenolpyruvate + erythrose-4P => chorismate (M00022)
  Glyoxylate cycle (M00012)
  Heme biosynthesis, plants and bacteria, glutamate => heme (M00121)

## Related pathways
  Glycolysis / Gluconeogenesis; Citrate cycle (TCA cycle); Pentose phosphate pathway; Ascorbate and aldarate metabolism; Steroid biosynthesis; Ubiquinone and other terpenoid-quinone biosynthesis; Arginine biosynthesis; Purine metabolism; Alanine, aspartate and glutamate metabolism; Glycine, serine and threonine metabolism; Monobactam biosynthesis; Cysteine and methionine metabolism; Valine, leucine and isoleucine degradation; Valine, leucine and isoleucine biosynthesis; Lysine biosynthesis; Carbapenem biosynthesis; Histidine metabolism; Tryptophan metabolism; Phenylalanine, tyrosine and tryptophan biosynthesis; Starch and sucrose metabolism; Streptomycin biosynthesis; Polyketide sugar unit biosynthesis; Acarbose and validamycin biosynthesis; Glycerophospholipid metabolism; alpha-Linolenic acid metabolism; Glyoxylate and dicarboxylate metabolism; Butanoate metabolism; Riboflavin metabolism; Pantothenate and CoA biosynthesis; Porphyrin metabolism; Terpenoid backbone biosynthesis; Biosynthesis of various plant secondary metabolites
